Cardiolipin Biosynthesis CL(18:3(9Z,12Z,15Z)/22:0/22:1(13Z)/22:1(13Z)) (SMP0082161, PW083177)

Organism: Arabidopsis thaliana
Category: Metabolite Pathway / Metabolic

Steps:
1. NADH + Dihydroxyacetone phosphate + Hydrogen Ion => NAD + Glycerol 3-phosphate; enzyme: Glycerol-3-phosphate dehydrogenase [NAD(+)], chloroplastic (DHAPRD)
2. alpha-Linolenoyl-CoA + Glycerol 3-phosphate => Coenzyme A + LPA(18:3(9Z,12Z,15Z)/0:0); enzyme: glycerol-3-phosphate acyltransferase 1 (GPAT1)
3. Docosanoyl-CoA + LPA(18:3(9Z,12Z,15Z)/0:0) => Coenzyme A + PA(18:3(9Z,12Z,15Z)/22:0); enzyme: 1-acyl-sn-glycerol-3-phosphate acyltransferase 3 (LPAT3)
4. Transport: PA(18:3(9Z,12Z,15Z)/22:0) [Mitochondrial Outer Membrane] => PA(18:3(9Z,12Z,15Z)/22:0) [Mitochondrial Inner Membrane]
5. Cytidine triphosphate + PA(18:3(9Z,12Z,15Z)/22:0) => CDP-DG(18:3(9Z,12Z,15Z)/22:0) + Pyrophosphate; enzyme: Phosphatidate cytidylyltransferase 1 (CDS1); EC 2.7.7.41
6. CDP-DG(18:3(9Z,12Z,15Z)/22:0) + Glycerol 3-phosphate => Cytidine monophosphate + PGP(18:3(9Z,12Z,15Z)/22:0); enzyme: CDP-diacylglycerol--glycerol-3-phosphate 3-phosphatidyltransferase 1, chloroplastic (PGP1); EC 2.7.8.5
7. Water + PGP(18:3(9Z,12Z,15Z)/22:0) => PG(18:3(9Z,12Z,15Z)/22:0) + Phosphate; enzyme: Putative dual specificity protein phosphatase DSP8 (AT2G35680)
8. PG(18:3(9Z,12Z,15Z)/22:0) + CDP-DG(22:1(13Z)/22:1(13Z)) => Cytidine monophosphate + CL(18:3(9Z,12Z,15Z)/22:0/22:1(13Z)/22:1(13Z)); enzyme: Cardiolipin synthase (CMP-forming), mitochondrial (CLS)

Linked pathways:
Glycolysis via Dihydroxyacetone phosphate

Proteins:
Cardiolipin synthase (CMP-forming), mitochondrial (CLS, Q93YW7); Phosphatidate cytidylyltransferase 1 (CDS1, O04928); 1-acyl-sn-glycerol-3-phosphate acyltransferase 3 (LPAT3, Q9SYC8); Putative dual specificity protein phosphatase DSP8 (AT2G35680, Q9ZQP1); glycerol-3-phosphate acyltransferase 1 (GPAT1, Q9SHJ5); CDP-diacylglycerol--glycerol-3-phosphate 3-phosphatidyltransferase 1, chloroplastic (PGP1, O80952); Glycerol-3-phosphate dehydrogenase [NAD(+)] 1, chloroplastic (DHAPRD, Q9SCX9)

Metabolites:
CDP-DG(18:3(9Z,12Z,15Z)/22:0); CDP-DG(22:1(13Z)/22:1(13Z)); CL(18:3(9Z,12Z,15Z)/22:0/22:1(13Z)/22:1(13Z)); Coenzyme A; Cytidine monophosphate; Cytidine triphosphate; Dihydroxyacetone phosphate; Docosanoyl-CoA; Glycerol 3-phosphate; Hydrogen Ion; LPA(18:3(9Z,12Z,15Z)/0:0); NAD; NADH; PA(18:3(9Z,12Z,15Z)/22:0); PG(18:3(9Z,12Z,15Z)/22:0); PGP(18:3(9Z,12Z,15Z)/22:0); Phosphate; Pyrophosphate; Water; alpha-Linolenoyl-CoA

Description:
Cardiolipin (CL) is an important component of the inner mitochondrial membrane, and it is essential for the optimal function of numerous enzymes that are involved in mitochondrial energy metabolism (Wikipedia). Cardiolipin biosynthesis occurs mainly in the mitochondria. All membrane-localized enzymes are coloured dark green in the image. First, dihydroxyacetone phosphate (or glycerone phosphate) from glycolysis is used by the chloroplastic enzyme glycerol-3-phosphate dehydrogenase [NAD(+)] to synthesize sn-glycerol 3-phosphate. Second, the mitochondrial enzyme glycerol-3-phosphate acyltransferase esterifies an acyl-group to the sn-1 position of sn-glycerol 3-phosphate to form 1-acyl-sn-glycerol 3-phosphate (lysophosphatidic acid or LPA). Third, the enzyme 1-acyl-sn-glycerol-3-phosphate acyltransferase converts LPA into phosphatidic acid (PA or 1,2-diacyl-sn-glycerol 3-phosphate) by esterifying an acyl-group to the sn-2 position of the glycerol backbone. PA is then transferred to the inner mitochondrial membrane to continue cardiolipin synthesis. Fourth, magnesium-dependent phosphatidate cytidylyltransferase catalyzes the conversion of PA into CDP-diacylglycerol. Fifth, CDP-diacylglycerol--glycerol-3-phosphate 3-phosphatidyltransferase synthesizes phosphatidylglycerophosphate (PGP). Sixth, phosphatidylglycerophosphatase and protein-tyrosine phosphatase dephosphorylates PGP to form phosphatidylglycerol (PG). Last, cardiolipin synthase catalyzes the synthesis of cardiolipin by transferring a phosphatidyl group from a second CDP-diacylglycerol to PG. It requires a divalent metal cation cofactor.

References:
PMID 22409430, PMID 22303259, PMID 9628582, PMID 27862469, PMID 14593172, PMID 12897259, PMID 11130712, PMID 14993207, PMID 9085581, PMID 12068104, PMID 10617197